1150773.3 (emmamglass/PATHGENN): Drug metabolism - cytochrome P450
Organism: Streptococcus pyogenes JRS4
4 reactions and 5 genes.
The model file names no subsystems; reactions are grouped by the subsystem or pathway that their identifiers have in BiGG, VMH, KEGG or MetaCyc, so a group may be only a fragment of its pathway.
The model names genes by KEGG entries, such as spa:M6_Spy0832. These are probably homologs, not this organism's own genes.

- 2-Phenyl-1,3-propanediol monocarbamate + NAD ⇌ 3-Carbamoyl-2-phenylpropionaldehyde + NADH + H+ in the cytosol. 2-phenyl-1,3-propanediol monocarbamate:NAD+ oxidoreductase (EC 1.1.1.1), encoded by spa:M6_Spy0832 or spa:M6_Spy0090 or std:SPPN_10495.
- 4-Hydroxy-5-phenyltetrahydro-1,3-oxazin-2-one + NAD → 5-Phenyl-1,3-oxazinane-2,4-dione + NADH + H+ in the cytosol. 4-hydroxy-5-phenyltetrahydro-1,3-oxazin-2-one:NAD+ oxidoreductase (EC 1.1.1.1), encoded by spa:M6_Spy0832 or spa:M6_Spy0090 or std:SPPN_10495.
- Aldophosphamide + NADH + H+ ⇌ Alcophosphamide + NAD in the cytosol. alcophosphamide:NAD+ oxidoreductase (EC 1.1.1.1), encoded by spa:M6_Spy0832 or spa:M6_Spy0090 or std:SPPN_10495.
- GSH + Aldophosphamide ⇌ 4-Glutathionyl cyclophosphamide + H2O in the cytosol. 4-Glutathionyl Cyclophosphamide Hydrolase (EC 2.5.1.18), encoded by spm:spyM18_0974 or sar:SAR0971.

Genes: spa:M6_Spy0832, spa:M6_Spy0090, std:SPPN_10495, spm:spyM18_0974, sar:SAR0971